Lactobacillus plantarum strain Nizo2485 (Tjmoutinho/Lactobacillus): Steroid biosynthesis
Organism: Lactiplantibacillus plantarum
4 reactions and 1 gene.
The model file names no subsystems; reactions are grouped by the subsystem or pathway that their identifiers have in BiGG, VMH, KEGG or MetaCyc, so a group may be only a fragment of its pathway.

1. rxn07312, EC 2.1.1.41
   S-Adenosyl-L-methionine + Cycloartenol ⇌ S-Adenosyl-homocysteine + H+ + 24-Methylenecycloartanol  (cytosol)
   Genes: 1590_._204_._peg_._230

2. S-Adenosyl-L-methionine:zymosterol C-methyltransferase, EC 2.1.1.41
   S-Adenosyl-L-methionine + Zymosterol ⇌ S-Adenosyl-homocysteine + H+ + Fecosterol  (cytosol)
   Genes: 1590_._204_._peg_._230

3. (S)-2,3-Epoxysqualene mutase (cyclizing, lanosterol-forming), EC 5.4.99.7
   Lanosterol → Squalene 2,3-oxide  (cytosol)

4. squalene,NADPH:oxygen oxidoreductase (2,3-epoxidizing), EC 1.14.13.132, 1.14.99.7
   H2O + NADP + Squalene 2,3-oxide → NADPH + O2 + H+ + Supraene  (cytosol)